One subsystem of UTI89 (PaulineGHG/aucomana), a genome-scale metabolic model of an organism or community that the file does not name: 4 reactions and 5 genes.

1. pyrazinamidase/nicotinamidase
   nicotinamide + H2O => ammonium + nicotinate  (cytosol)
   Genes: (UTI89_C4409) or (UTI89_C1964)

2. nicotinate phosphoribosyltransferase
   nicotinate + ATP + 5-phospho-α-D-ribose 1-diphosphate + H2O => β-nicotinate D-ribonucleotide + diphosphate + ADP + phosphate  (cytosol)
   Genes: UTI89_C1003

3. nicotinate-nucleotide adenylyltransferase
   β-nicotinate D-ribonucleotide + ATP + H+ => nicotinate adenine dinucleotide + diphosphate  (cytosol)
   Genes: UTI89_C0642

4. NH(3)-dependent NAD(+) synthetase
   ATP + L-glutamine + nicotinate adenine dinucleotide + H2O => H+ + L-glutamate + AMP + diphosphate + NAD+  (cytosol)
   Genes: UTI89_C1934

Subsystem: NAD salvage pathway V (PNC V cycle)